KBase model GCF_000092425.1: Cysteine and methionine metabolism
Organism: Truepera radiovictrix DSM 17093
15 reactions and 13 genes.
The model file names no subsystems; reactions are grouped by the subsystem or pathway that their identifiers have in BiGG, VMH, KEGG or MetaCyc, so a group may be only a fragment of its pathway.

- Acetyl-CoA + L-Serine -> CoA + O-Acetyl-L-serine in the cytosol. acetyl-CoA:L-serine O-acetyltransferase (EC 2.3.1.30), encoded by TRAD_RS09250.
- H2S + O-Acetyl-L-serine -> Acetate + L-Cysteine in the cytosol. O3-acetyl-L-serine:hydrogen-sulfide 2-amino-2-carboxyethyltransferase (EC 2.5.1.47, 2.5.1.65), encoded by TRAD_RS14175 and TRAD_RS13955.
- H2O + L-Cysteine -> NH3 + Pyruvate + H+ + H2S in the cytosol. L-Cysteine hydrogen-sulfide-lyase (deaminating; pyruvate-forming) (EC 4.1.99.1, 4.4.1.1, 4.4.1.28), encoded by TRAD_RS00455.
- H2S + O-Succinyl-L-homoserine -> Succinate + Homocysteine in the cytosol. O4-succinyl-L-homoserine:hydrogen sulfide S-(3-amino-3-carboxypropyl)transferase (EC 2.5.1.-, 2.5.1.48), encoded by TRAD_RS11335 and TRAD_RS11330.
- Homocysteine + 5-Methyltetrahydrofolate <-> L-Methionine + Tetrahydrofolate in the cytosol. 5-Methyltetrahydrofolate:L-homocysteine S-methyltransferase (EC 2.1.1.13), encoded by TRAD_RS12560.
- H2O + ATP + L-Methionine -> Phosphate + PPi + S-Adenosyl-L-methionine + H+ in the cytosol. ATP:L-methionine S-adenosyltransferase (EC 2.5.1.6), encoded by TRAD_RS01715.
- S-Adenosyl-L-methionine + H+ -> CO2 + S-Adenosylmethioninamine in the cytosol. S-adenosyl-L-methionine carboxy-lyase [(5-deoxy-5-adenosyl)(3-aminopropyl)methylsulfonium-forming] (EC 4.1.1.50), encoded by TRAD_RS02045.
- Putrescine + S-Adenosylmethioninamine -> H+ + 5-Methylthioadenosine + Spermidine in the cytosol. S-Adenosylmethioninamine:putrescine 3-aminopropyltransferase (EC 2.5.1.16), encoded by TRAD_RS02040.
- H2O + 5-Methylthioadenosine <-> Adenine + 5-Methylthio-D-ribose in the cytosol. Methylthioadenosine methylthioribohydrolase (EC 3.2.2.16, 3.2.2.9), encoded by TRAD_RS10915.
- H2O + S-Adenosyl-homocysteine <-> Adenine + S-Ribosylhomocysteine in the cytosol. S-Adenosyl-L-homocysteine homocysteinylribohydrolase (EC 3.2.2.9), encoded by TRAD_RS10915.
- H2O + L-Methionine + trdox <-> L-Methionine S-oxide + trdrd in the cytosol. L-methionine:oxidized-thioredoxin S-oxidoreductase (EC 1.8.4.13, 1.8.4.14), encoded by TRAD_RS04560.
- H2S2O3 + O-Acetyl-L-homoserine + trdrd -> Acetate + H+ + Sulfite + Homocysteine + trdox in the cytosol. O-acetyl-L-homoserine acetate-lyase (L-homocysteine forming), encoded by TRAD_RS11335 and TRAD_RS11330.
- H2S + O-Acetyl-L-homoserine -> Acetate + Homocysteine in the cytosol. O-acetyl-L-homoserine:hydrogen sulfide S-(3-amino-3-carboxypropyl)transferase (EC 2.5.1.49, 4.2.99.10), encoded by TRAD_RS11335 and TRAD_RS11330.
- Acetyl-CoA + L-Homoserine -> CoA + O-Acetyl-L-homoserine in the cytosol. Acetyl-CoA:L-homoserine O-acetyltransferase (EC 2.3.1.31), encoded by TRAD_RS11325.
- H2O + S-Adenosyl-homocysteine -> Homocysteine + Adenosine in the cytosol. S-Adenosyl-L-homocysteine hydrolase (EC 3.3.1.1), no gene assigned.

Genes: TRAD_RS09250, TRAD_RS10915, TRAD_RS14175, TRAD_RS13955, TRAD_RS11335, TRAD_RS11330, TRAD_RS00455, TRAD_RS01715, TRAD_RS04560, TRAD_RS11325, TRAD_RS12560, TRAD_RS02040, TRAD_RS02045